Peptidoglycan biosynthesis in an organism or community that the file does not name
Subsystem of TBepi2754_SEED_model (joshamilton/Hamilton_acI_2017), a genome-scale metabolic model of an organism or community that the file does not name. It holds 6 reactions and 4 genes.
The model file names no subsystems; reactions are grouped by the subsystem or pathway that their identifiers have in BiGG, VMH, KEGG or MetaCyc, so a group may be only a fragment of its pathway.

- Bactoprenyl diphosphate + H2O => H+ + Phosphate + Undecaprenylphosphate in the cytosol_0. Undecaprenyl-diphosphate phosphohydrolase (EC 3.6.1.27), encoded by TBepi2754_CDS_1486.
- UDP-N-acetylmuramoyl-L-alanyl-D-glutamyl-6-carboxy-L-lysyl-D-alanyl- D-alanine + Undecaprenylphosphate <=> Undecaprenyl-diphospho-N-acetylmuramoyl-L-alanyl-D-glutamyl-meso-2-6-diaminopimeloyl-D-alanyl-D-alanine + UMP in the cytosol_0. UDPMurAc(oyl-L-Ala-D-gamma-Glu-L-Lys-D-Ala-D-Ala):undecaprenyl- (EC 2.7.8.13), encoded by TBepi2754_CDS_2011.
- UDPMurAc(oyl-L-Ala-D-gamma-Glu-L-Lys-D-Ala-D-Ala) + Undecaprenylphosphate <=> UMP + MurAc(oyl-L-Ala-D-gamma-Glu-L-Lys-D-Ala-D-Ala)-diphospho- undecaprenol in the cytosol_0. UDPMurAc(oyl-L-Ala-D-gamma-Glu-L-Lys-D-Ala-D-Ala):undecaprenyl- (EC 2.7.8.13), encoded by TBepi2754_CDS_2011.
- MurAc(oyl-L-Ala-D-gamma-Glu-L-Lys-D-Ala-D-Ala)-diphospho- undecaprenol + UDP-N-acetylglucosamine <=> UDP + Undecaprenyl-diphospho-N-acetylmuramoyl-(N-acetylglucosamine)-L-alanyl-gamma-D-glutamyl-L-lysyl-D-alanyl-D-alanine in the cytosol_0. UDP-N-acetylglucosamine-N-acetylmuramyl-(pentapeptide)pyrophosphoryl-undecaprenol N-acetylglucosamine transferase (EC 2.4.1.227), encoded by TBepi2754_CDS_2008.
- ATP + NH3 + Undecaprenyl-diphospho-N-acetylmuramoyl-(N-acetylglucosamine)-L-alanyl-gamma-D-glutamyl-L-lysyl-D-alanyl-D-alanine => H+ + Phosphate + Undecaprenyl-diphospho-N-acetylmuramoyl-(N-acetylglucosamine)-L-alanyl-D-isoglutaminyl-L-lysyl-D-alanyl-D-alanine + ADP in the cytosol_0. Undecaprenyl-diphospho-N-acetylmuramoyl-(N-acetylglucosamine)- (EC 6.3.1.2), encoded by TBepi2754_CDS_2199.
- Undecaprenyl-diphospho-N-acetylmuramoyl-L-alanyl-D-glutamyl-meso-2-6-diaminopimeloyl-D-alanyl-D-alanine + UDP-N-acetylglucosamine <=> UDP + Undecaprenyl-diphospho-N-acetylmuramoyl--N-acetylglucosamine-L-ala-D-glu-meso-2-6-diaminopimeloyl-D-ala-D-ala in the cytosol_0. UDP-N-acetylglucosamine-N-acetylmuramyl-(pentapeptide)pyrophosphoryl-undecaprenol N-acetylglucosamine transferase (EC 2.4.1.227), encoded by TBepi2754_CDS_2008.

Genes: TBepi2754_CDS_2199, TBepi2754_CDS_1486, TBepi2754_CDS_2008, TBepi2754_CDS_2011